Genome-scale model of Yarrowia lipolytica W29 (yhong075-sketch/iyali26_gem): Reactions with no subsystem
Organism: Yarrowia lipolytica
130 reactions and 57 genes.

1. NAD diphosphatase, EC 3.6.1.22
   NAD + H2O => AMP + NMN  (peroxisome)
   Genes: YALI1_F11635g [YALI1F11635g]

2. NAD synthase, EC 6.3.5.1
   ATP + H2O + deamido-NAD(+) + L-glutamine => AMP + diphosphate + NAD + L-glutamate  (nucleus)
   Genes: YALI1_A21156g [YALI1A21156g]

3. nicotinamide-nucleotide adenylyltransferase, EC 2.7.7.1, 2.7.7.18
   ATP + NMN => diphosphate + NAD  (nucleus)
   Genes: COBRAProtein538 [YALI1E30400g] or YALI1_A20611g [YALI1A20611g]

4. nucleoside diphosphatase, EC 3.6.1.42
   H2O + UDP => phosphate + UMP  (Golgi apparatus)
   Genes: YALI1_C25093g [YALI1C25093g]

5. Nucleoside-diphosphatase (UDP), Golgi apparatus, EC 3.1.3.2
   UDP + H2O <=> UMP + phosphate + H+_p+1  (Golgi apparatus)
   Genes: COBRAProtein94 [YALI1E41893g]

6. nucleoside-diphosphatase (GDP), Golgi, EC 3.6.1.42
   GDP + H2O => phosphate + GMP  (Golgi apparatus)
   Genes: YALI1_C25093g [YALI1C25093g]

7. reduced glutathione via ABC system, EC 7.4.2.10
   H2O [cytoplasm] + ATP [cytoplasm] + glutathione [cytoplasm] => phosphate [cytoplasm] + ADP [cytoplasm] + glutathione [vacuole]
   Genes: COBRAProtein601 [YALI1E30014g] or YALI1_F15961g [YALI1F15961g] Closed in the default model.

8. ribonucleotide reductase, EC 1.17.4.1
   ADP + TRX1 => H2O + dADP + TRX1-disulphide  (nucleus)
   Genes: YALI1_D04261g [YALI1D04261g] or YALI1_F39330g [YALI1F39330g] or YALI1_B05072g [YALI1B05072g]

9. ribonucleotide reductase, EC 1.17.4.1
   TRX1 + CDP => H2O + TRX1-disulphide + dCDP  (nucleus)
   Genes: YALI1_D04261g [YALI1D04261g] or YALI1_F39330g [YALI1F39330g] or YALI1_B05072g [YALI1B05072g]

10. ribonucleotide reductase, EC 1.17.4.1
   TRX1 + GDP => H2O + TRX1-disulphide + dGDP  (nucleus)
   Genes: YALI1_D04261g [YALI1D04261g] or YALI1_F39330g [YALI1F39330g] or YALI1_B05072g [YALI1B05072g]

11. taurcholate via ABC system
   H2O [cytoplasm] + ATP [cytoplasm] + taurocholic acid [cytoplasm] => phosphate [cytoplasm] + ADP [cytoplasm] + taurocholic acid [vacuole]
   Genes: YALI1_E17258g [YALI1E17258g] Closed in the default model.

12. thiamin diphosphatase, EC 3.1.3.2
   2 H2O + TDP => 2 phosphate + H+_p+1 + thiamine  (extracellular)
   Genes: YALI1_C09285g [YALI1C09285g] or (YALI1_A12688g [YALI1A12688g] and COBRAProtein92 [YALI1E32054g] and YALI1_E38701g [YALI1E38701g] and COBRAProtein94 [YALI1E41893g] and YALI1_F30289g [YALI1F30289g] and YALI1_F33143g [YALI1F33143g])

13. UMP kinase, EC 2.7.4.14, 2.7.4.22, 2.7.4.4
   ATP + UMP <=> ADP + UDP  (nucleus)
   Genes: YALI1_F12969g [YALI1F12969g]

14. uridylate kinase (dUMP), EC 2.7.4.9, 2.7.4.13, 2.7.4.14, 2.7.4.4
   ATP + dUMP <=> ADP + dUDP  (nucleus)
   Genes: YALI1_F12969g [YALI1F12969g]

15. 5-formyltetrahydrofolate:10-formyltetrahydrofolate isomerase
   H2O + ATP + 5-formyltetrahydrofolic acid => phosphate + ADP + 10-formyl-THF  (cytoplasm)

16. cholestenol delta-isomerase, lumped reaction, EC 5.3.3.5
   oxygen + S-adenosyl-L-methionine + zymosterol => 2 H2O + S-adenosyl-L-homocysteine + ergosta-5,7,22,24(28)-tetraen-3beta-ol + H+_p+1  (cytoplasm) Closed in the default model.

17. poylamine oxidase, EC 1.5.3.16
   H2O + oxygen + spermine + H+_p+1 => 3-aminopropanal + hydrogen peroxide + spermidine  (cytoplasm)
   Genes: YALI1_B30275g [YALI1B30275g]

18. spermidine acetyltransferase, EC 2.3.1.57
   acetyl-CoA + spermidine + 2 H+_p+1 => CoA + N(1)-acetylspermidine  (cytoplasm)

19. polyamine oxidase
   H2O + oxygen + N(1)-acetylspermidine => 3-aminopropanal + hydrogen peroxide + N-acetylputrescine + H+_p+1  (cytoplasm)
   Genes: YALI1_B30275g [YALI1B30275g]

20. UDP-glucose:ergosterol glucosyltransferase, EC 2.4.1.-, 2.4.1.173
   UDP-D-glucose + ergosterol + 2 H+_p+1 => UDP + ergosterol 3-beta-D-glucoside  (cytoplasm)
   Genes: COBRAProtein653 [YALI1D23067g]

21. 4-amino-5-hydroxymethyl-2-methylpyrimidine synthetase
   3 H+_p+1 + 5'-phosphoribosyl-5-aminoimidazole => phosphate + 4-amino-5-hydroxymethyl-2-methylpyrimidine + glycolaldehyde  (cytoplasm)

22. diamine transaminase, EC 2.3.1.57
   acetyl-CoA + spermine + 3 H+_p+1 => CoA + N(1)-acetylspermine  (cytoplasm)

23. poylamine oxidase, EC 1.5.3.16
   H2O + oxygen + N(1)-acetylspermine => 3-aminopropanal + hydrogen peroxide + N(1)-acetylspermidine  (cytoplasm)
   Genes: YALI1_B30275g [YALI1B30275g]

24. L-2-amino-3-oxobutanoate decarboxylation (spontaneous), EC 1.1.1.381
   H+_p+1 + L-2-amino-3-oxobutanoate => CO2 + aminoacetone  (cytoplasm)

25. methylglyoxal synthase, EC 4.2.3.3
   dihydroxyacetone phosphate + 2 H+_p+1 => phosphate + methylglyoxal  (cytoplasm)

26. pyridoxamine phosphatase
   H2O + pyridoxamine 5'-phosphate + H+_p+1 => phosphate + pyridoxamine  (cytoplasm)

27. pyridoxamine kinase, EC 2.7.1.35
   ATP + pyridoxamine => ADP + pyridoxamine 5'-phosphate  (cytoplasm)
   Genes: COBRAProtein874 [YALI1A08512g]

28. pyrimidine phosphatase
   H2O + 5-amino-6-(5-phosphoribitylamino)uracil + 2 H+_p+1 => phosphate + 5-amino-6-(D-ribitylamino)uracil  (cytoplasm)

29. thiazole phosphate synthesis (ribose 5-phosphate), EC 2.4.2.60
   H+_p+1 + L-glycine + L-cysteine + O-acetyl-L-homoserine + ribose-5-phosphate => pyruvate + 3 H2O + ammonium + CO2 + gamma-aminobutyrate + acetate + 4-methyl-5-(2-phosphonooxyethyl)thiazole  (cytoplasm)
   Genes: COBRAProtein875 [YALI1A09553g]

30. thiazole phosphate synthesis (xylulose 5-phosphate)
   H+_p+1 + L-glycine + L-cysteine + O-acetyl-L-homoserine + D-xylulose 5-phosphate => pyruvate + 3 H2O + ammonium + CO2 + gamma-aminobutyrate + acetate + 4-methyl-5-(2-phosphonooxyethyl)thiazole  (cytoplasm)

31. spontaneous 2-amino-3-carboxymuconate-6-semialdehyde to quinolinate
   2-amino-3-carboxymuconate-6-semialdehyde + H+_p+1 => H2O + quinolinate  (cytoplasm)

32. ALCDH nadp hi, EC 1.1.1.1
   ethanol + NADP(+)_C21H28N7O17P3 <=> H+_p+1 + NADPH + acetaldehyde  (cytoplasm)
   Genes: COBRAProtein119 [YALI1A15227g] or COBRAProtein122 [YALI1E09329g] or COBRAProtein123 [YALI1E21128g]

33. CYST II, EC 2.5.1.47
   3-phospho-serine + hydrogen sulfide + H+_p+1 <=> L-cysteine + phosphate  (cytoplasm)
   Genes: COBRAProtein257 [YALI1E10364g]

34. newBiom
   17.05 H2O [cytoplasm] + 0.29902 L-glutamate [cytoplasm] + 0.05023 L-methionine [cytoplasm] + 0.04558 AMP [cytoplasm] + 0.00357 dAMP [cytoplasm] + 0.04558 GMP [cytoplasm] + 0.04429 CMP [cytoplasm] + 0.45457 L-alanine [cytoplasm] + 0.10443 L-glutamine [cytoplasm] + 17.05 ATP [cytoplasm] + 0.05953 UMP [cytoplasm] + 0.29476 L-aspartate [cytoplasm] + 0.28772 L-glycine [cytoplasm] + 0.02814 trehalose [cytoplasm] + 0.15922 L-arginine [cytoplasm] + 0.10076 L-asparagine [cytoplasm] + 0.00149 zymosterol [cytoplasm] + 0.18369 L-serine [cytoplasm] + 0.00654 L-cysteine [cytoplasm] + 0.00238 dCMP [cytoplasm] + 0.00238 dGMP [cytoplasm] + 0.00357 dTMP [cytoplasm] + 0.51372 glycogen [cytoplasm] + 0.06569 L-histidine [cytoplasm] + 0.19092 L-isoleucine [cytoplasm] + 0.16318 L-proline [cytoplasm] + 0.18964 L-threonine [cytoplasm] + 0.02814 L-tryptophan [cytoplasm] + 0.29367 L-leucine [cytoplasm] + 0.28356 L-lysine [cytoplasm] + 0.13267 L-phenylalanine [cytoplasm] + 0.01982 sulphate [cytoplasm] + 0.10106 L-tyrosine [cytoplasm] + 0.00069 ergosterol [cytoplasm] + 0.26216 L-valine [cytoplasm] + 1.12434 (1-3)-beta-D-glucan [cytoplasm] + 0.80045 mannan [cytoplasm] + 0.0019 phosphatidyl-L-serine [endosomal membrane] + 0.059 triglyceride [lipid particle] + 0.004777 1-phosphatidyl-1D-myo-inositol [endosomal membrane] + 0.0038 phosphatidylethanolamine [lipid particle] + 0.0057 phosphatidylcholine [lipid particle] + 0.000943 phosphatidate [lipid particle] => 17.05 H+_p+1 [cytoplasm] + 17.05 phosphate [cytoplasm] + 17.05 ADP [cytoplasm] + biomass [cytoplasm]

35. L-Serine hydro-lyase (adding homocysteine) Glycine, serine and threonine metabolism EC:4.2.1.22
   hydrogen sulfide + H+_p+1 + L-serine <=> L-cysteine + H2O  (cytoplasm)
   Genes: COBRAProtein253 [YALI1E11255g]

36. L-cysteine transport, cytosol to mitochondrion (ASSUMPTION)
   L-cysteine [cytoplasm] => L-cysteine [mitochondria]

37. lipoyl synthase, mitochondrial (LIP5, lumped sulfur and electron donors), EC 2.8.1.8
   octanoyl-H-protein (N6-octanoyl-L-lysyl-[GcvH]) + 2 S-adenosyl-L-methionine + 2 L-cysteine + 4 NADPH => dihydrolipoylprotein + 2 L-methionine + 2 5'-deoxyadenosine + 2 L-alanine + 4 NADP(+)_C21H28N7O17P3  (mitochondria)
   Genes: YALI1E13472g

38. MDHy, EC 1.1.1.37
   (S)-malate + NADP(+)_C21H28N7O17P3 <=> H+_p+1 + oxaloacetate + NADPH  (cytoplasm)
   Genes: COBRAProtein481 [YALI1E17214g]

39. Glycerone phosphate phosphohydrolase (alkaline optimum) EC:3.1.3.1, EC 3.1.3.2
   Dihydroxy-Acetone + phosphate <=> dihydroxyacetone phosphate + H2O + 2 H+_p+1  (cytoplasm)
   Genes: COBRAProtein94 [YALI1E41893g]

40. alcohol dehydrogenase, (acetaldehyde to ethanol), EC 1.1.1.1
   NADH + acetaldehyde => NAD + ethanol  (cytoplasm)
   Genes: COBRAProtein119 [YALI1A15227g] or YALI1_A16292g [YALI1A16292g] or YALI1_D33961g [YALI1D33961g] or COBRAProtein122 [YALI1E09329g] or COBRAProtein123 [YALI1E21128g]

41. Catalase A, peroxisomal (ethanol), EC 1.11.1.6
   ethanol [cytoplasm] + hydrogen peroxide [peroxisome] => acetaldehyde [cytoplasm] + 2 H2O [peroxisome]
   Genes: COBRAProtein227 [YALI1E40671g]

42. chorismate pyruvate lyase, EC 4.1.3.40
   chorismate => pyruvate + 4-hydroxybenzoate  (cytoplasm)

43. CMP nucleosidase, EC 3.2.2.10
   H2O + CMP => cytosine + ribose-5-phosphate  (cytoplasm)

44. yUMP synthetase, EC 5.4.99.-, 5.4.99.25
   uracil + ribose-5-phosphate <=> H2O + pseudouridine 5'-phosphate  (cytoplasm)
   Genes: YALI1_F24171g [YALI1F24171g] or YALI1_D33465g [YALI1D33465g] or COBRAProtein679 [YALI1C17932g]

45. ATP deamination
   H2O + ATP => ammonium + ITP  (cytoplasm)

46. dATP deamination
   H2O + dATP => 4 H+_p+1 + ammonium + dITP  (cytoplasm)

47. ADP deamination
   H2O + ADP => ammonium + IDP  (cytoplasm)

48. dADP deamination
   H2O + dADP => 3 H+_p+1 + ammonium + dIDP  (cytoplasm)

49. dihydroneopterin triphosphate pyrophosphatase
   H2O + 7,8-dihydroneopterin 3'-triphosphate => diphosphate + 7,8-dihydroneopterin 3'-phosphate  (cytoplasm)

50. fructose-1-phosphate kinase, EC 2.7.1.11, 2.7.1.56
   ATP + D-fructose 1-phosphate => ADP + D-fructose 1,6-bisphosphate  (cytoplasm)

51. guanosine kinase, EC 2.7.1.73
   ATP + guanosine => GMP + ADP  (cytoplasm)

52. yeast 8 biomass pseudoreaction
   1.1348 (1-6)-beta-D-glucan [endosome] + 59.276 H2O [cytoplasm] + 0.046 AMP [cytoplasm] + 0.0036 dAMP [cytoplasm] + 0.046 GMP [cytoplasm] + 0.0447 CMP [cytoplasm] + 59.276 ATP [cytoplasm] + 0.0599 UMP [cytoplasm] + 0.4588 Ala-tRNA(Ala) [cytoplasm] + 0.0234 trehalose [cytoplasm] + 0.1607 Arg-tRNA(Arg) [cytoplasm] + 0.1017 Asn-tRNA(Asn) [cytoplasm] + 0.2975 Asp-tRNA(Asp) [cytoplasm] + 1e-06 chitin [cytoplasm] + 0.0066 Cys-tRNA(Cys) [cytoplasm] + 0.0024 dCMP [cytoplasm] + 0.0024 dGMP [cytoplasm] + 0.0036 dTMP [cytoplasm] + 0.5185 glycogen [cytoplasm] + 0.1054 Gln-tRNA(Gln) [cytoplasm] + 0.3018 Glu-tRNA(Glu) [cytoplasm] + 0.2904 Gly-tRNA(Gly) [cytoplasm] + 0.0663 His-tRNA(His) [cytoplasm] + 0.1927 Ile-tRNA(Ile) [cytoplasm] + 0.2964 Leu-tRNA(Leu) [cytoplasm] + 0.2862 Lys-tRNA(Lys) [cytoplasm] + 0.0507 Met-tRNA(Met) [cytoplasm] + 0.1339 Phe-tRNA(Phe) [cytoplasm] + 0.1647 Pro-tRNA(Pro) [cytoplasm] + 0.00099 riboflavin [cytoplasm] + 0.1854 Ser-tRNA(Ser) [cytoplasm] + 0.02 sulphate [cytoplasm] + 0.1914 Thr-tRNA(Thr) [cytoplasm] + 0.0284 Trp-tRNA(Trp) [cytoplasm] + 0.102 Tyr-tRNA(Tyr) [cytoplasm] + 0.2646 Val-tRNA(Val) [cytoplasm] + 1.1348 (1-3)-beta-D-glucan [cytoplasm] + 0.8079 mannan [cytoplasm] + lipid [cytoplasm] + 1e-06 heme a [cytoplasm] => 59.305 H+_p+1 [cytoplasm] + 58.7 phosphate [cytoplasm] + 59.276 ADP [cytoplasm] + 0.4588 tRNA(Ala) [cytoplasm] + 0.1607 tRNA(Arg) [cytoplasm] + 0.1017 tRNA(Asn) [cytoplasm] + 0.2975 tRNA(Asp) [cytoplasm] + 0.0066 tRNA(Cys) [cytoplasm] + 0.1054 tRNA(Gln) [cytoplasm] + 0.3018 tRNA(Glu) [cytoplasm] + 0.2904 tRNA(Gly) [cytoplasm] + 0.0663 tRNA(His) [cytoplasm] + 0.1927 tRNA(Ile) [cytoplasm] + 0.2964 tRNA(Leu) [cytoplasm] + 0.2862 tRNA(Lys) [cytoplasm] + 0.0507 tRNA(Met) [cytoplasm] + 0.1339 tRNA(Phe) [cytoplasm] + 0.1647 tRNA(Pro) [cytoplasm] + 0.1854 tRNA(Ser) [cytoplasm] + 0.1914 tRNA(Thr) [cytoplasm] + 0.0284 tRNA(Trp) [cytoplasm] + 0.102 tRNA(Tyr) [cytoplasm] + 0.2646 tRNA(Val) [cytoplasm] + biomass [cytoplasm] Closed in the default model.

53. biomass_C
   23.09 H2O [cytoplasm] + 0.055401 AMP [cytoplasm] + 0.01007 dAMP [cytoplasm] + 0.050871 GMP [cytoplasm] + 0.05721 CMP [cytoplasm] + 23.09 ATP [cytoplasm] + 0.059363 UMP [cytoplasm] + 0.003029 zymosterol [cytoplasm] + 0.868358 chitin [cytoplasm] + 0.010436 dCMP [cytoplasm] + 0.009226 dGMP [cytoplasm] + 0.010353 dTMP [cytoplasm] + 0.02 sulphate [cytoplasm] + 0.035251 ergosterol [cytoplasm] + 0.943397 (1-3)-beta-D-glucan [cytoplasm] + 0.235849 mannan [cytoplasm] + 3.5e-05 phosphatidyl-L-serine [endosomal membrane] + 0.000234 triglyceride [lipid particle] + 7.5e-05 1-phosphatidyl-1D-myo-inositol [endosomal membrane] + 0.000237 phosphatidylethanolamine [lipid particle] + 0.000346 phosphatidylcholine [lipid particle] + 5.8e-05 phosphatidate [lipid particle] + 0.172773 Protein-incorporated L-valine_C5H11NO2 requirement (experimental B split) [cytoplasm] + 0.567939 Protein-incorporated L-alanine_C3H7NO2 requirement (experimental B split) [cytoplasm] + 0.125563 Protein-incorporated L-arginine_C6H14N4O2 requirement (experimental B split) [cytoplasm] + 0.186498 Protein-incorporated L-asparagine_C4H8N2O3 requirement (experimental B split) [cytoplasm] + 0.186531 Protein-incorporated L-aspartate_C4H7NO4 requirement (experimental B split) [cytoplasm] + 0.003632 Protein-incorporated L-cysteine_C3H7NO2S requirement (experimental B split) [cytoplasm] + 0.243866 Protein-incorporated L-glutamine_C5H10N2O3 requirement (experimental B split) [cytoplasm] + 0.243904 Protein-incorporated L-glutamate_C5H9NO4 requirement (experimental B split) [cytoplasm] + 0.509943 Protein-incorporated L-glycine_C2H5NO2 requirement (experimental B split) [cytoplasm] + 0.053881 Protein-incorporated L-histidine_C6H9N3O2 requirement (experimental B split) [cytoplasm] + 0.090566 Protein-incorporated L-isoleucine_C6H13NO2 requirement (experimental B split) [cytoplasm] + 0.19455 Protein-incorporated L-leucine_C6H13NO2 requirement (experimental B split) [cytoplasm] + 0.275005 Protein-incorporated L-lysine_C6H14N2O2 requirement (experimental B split) [cytoplasm] + 0.044232 Protein-incorporated L-methionine_C5H11NO2S requirement (experimental B split) [cytoplasm] + 0.082571 Protein-incorporated L-phenylalanine_C9H11NO2 requirement (experimental B split) [cytoplasm] + 0.206372 Protein-incorporated L-proline_C5H9NO2 requirement (experimental B split) [cytoplasm] + 0.284699 Protein-incorporated L-serine_C3H7NO3 requirement (experimental B split) [cytoplasm] + 0.210543 Protein-incorporated L-threonine_C4H9NO3 requirement (experimental B split) [cytoplasm] + 0.002154 Protein-incorporated L-tryptophan_C11H12N2O2 requirement (experimental B split) [cytoplasm] + 0.041282 Protein-incorporated L-tyrosine_C9H11NO3 requirement (experimental B split) [cytoplasm] + 0.0001 ubiquinone-9 [mitochondria] + 1.2e-06 TDP [cytoplasm] + 1e-06 heme a [cytoplasm] + 3.04e-05 iron_Fe [cytoplasm] + 1e-05 lipoylprotein [mitochondria] + 1e-05 lipoyl-E2 (N6-lipoyl-L-lysyl-[Lat1/Kgd2]) [mitochondria] + 0.00265 NAD [cytoplasm] + 0.00057 NADP(+)_C21H28N7O17P3 [cytoplasm] + 6.34e-05 THF [cytoplasm] + 1e-05 FAD [cytoplasm] + 0.00019 CoA [cytoplasm] + 0.00099 riboflavin [cytoplasm] + 0.0001 dolichyl phosphate [endoplasmic reticulum] + 0.00054 sphingolipid ceramide pool (pseudo-metabolite) [endoplasmic reticulum] => 23.09 H+_p+1 [cytoplasm] + 23.09 phosphate [cytoplasm] + 23.09 ADP [cytoplasm] + biomass [cytoplasm] + 1e-05 apo-glycine cleavage H-protein (L-lysyl-[GcvH]) [mitochondria] + 1e-05 apo-E2 lipoyl domain (L-lysyl-[Lat1/Kgd2]) [mitochondria]

54. octanoyl-[ACP]:H-protein N-octanoyltransferase, mitochondrial (LIP2-type), EC 2.3.1.181
   octanoyl-ACP + apo-glycine cleavage H-protein (L-lysyl-[GcvH]) => octanoyl-H-protein (N6-octanoyl-L-lysyl-[GcvH]) + ACP1  (mitochondria)
   Genes: YALI1F34729g

55. LIP3-dependent lipoylation of E2 lipoyl domains, mitochondrial (lumped; mechanism unresolved)
   lipoylprotein + apo-E2 lipoyl domain (L-lysyl-[Lat1/Kgd2]) => apo-glycine cleavage H-protein (L-lysyl-[GcvH]) + lipoyl-E2 (N6-lipoyl-L-lysyl-[Lat1/Kgd2])  (mitochondria)
   Genes: YALI1C04991g and COBRAProtein387 [YALI1E00574g]

56. Biomass synthesis core structural (essential catalytic and structural polymers only)
   0.035251 ergosterol [cytoplasm] + 0.172773 Val-tRNA(Val) [cytoplasm] + 0.943397 (1-3)-beta-D-glucan [cytoplasm] + 0.235849 mannan [cytoplasm] + 23.09 ATP [cytoplasm] + 0.059363 UMP [cytoplasm] + 3.5e-05 phosphatidyl-L-serine [endosomal membrane] + 7.5e-05 1-phosphatidyl-1D-myo-inositol [endosomal membrane] + 0.000237 phosphatidylethanolamine [lipid particle] + 0.000346 phosphatidylcholine [lipid particle] + 5.8e-05 phosphatidate [lipid particle] + 0.567939 Ala-tRNA(Ala) [cytoplasm] + 0.125563 Arg-tRNA(Arg) [cytoplasm] + 0.186498 Asn-tRNA(Asn) [cytoplasm] + 23.09 H2O [cytoplasm] + 0.186531 Asp-tRNA(Asp) [cytoplasm] + 0.003029 zymosterol [cytoplasm] + 0.868358 chitin [cytoplasm] + 0.003632 Cys-tRNA(Cys) [cytoplasm] + 0.010436 dCMP [cytoplasm] + 0.009226 dGMP [cytoplasm] + 0.010353 dTMP [cytoplasm] + 0.243866 Gln-tRNA(Gln) [cytoplasm] + 0.243904 Glu-tRNA(Glu) [cytoplasm] + 0.509943 Gly-tRNA(Gly) [cytoplasm] + 0.053881 His-tRNA(His) [cytoplasm] + 0.090566 Ile-tRNA(Ile) [cytoplasm] + 0.19455 Leu-tRNA(Leu) [cytoplasm] + 0.275005 Lys-tRNA(Lys) [cytoplasm] + 0.044232 Met-tRNA(Met) [cytoplasm] + 0.082571 Phe-tRNA(Phe) [cytoplasm] + 0.055401 AMP [cytoplasm] + 0.01007 dAMP [cytoplasm] + 0.206372 Pro-tRNA(Pro) [cytoplasm] + 0.050871 GMP [cytoplasm] + 0.284699 Ser-tRNA(Ser) [cytoplasm] + 0.05721 CMP [cytoplasm] + 0.02 sulphate [cytoplasm] + 0.210543 Thr-tRNA(Thr) [cytoplasm] + 0.002154 Trp-tRNA(Trp) [cytoplasm] + 0.041282 Tyr-tRNA(Tyr) [cytoplasm] => 0.172773 tRNA(Val) [cytoplasm] + 23.09 H+_p+1 [cytoplasm] + 23.09 ADP [cytoplasm] + 0.567939 tRNA(Ala) [cytoplasm] + 0.125563 tRNA(Arg) [cytoplasm] + 0.186498 tRNA(Asn) [cytoplasm] + 0.186531 tRNA(Asp) [cytoplasm] + 23.09 phosphate [cytoplasm] + 0.003632 tRNA(Cys) [cytoplasm] + 0.243866 tRNA(Gln) [cytoplasm] + 0.243904 tRNA(Glu) [cytoplasm] + 0.509943 tRNA(Gly) [cytoplasm] + 0.053881 tRNA(His) [cytoplasm] + 0.090566 tRNA(Ile) [cytoplasm] + 0.19455 tRNA(Leu) [cytoplasm] + 0.275005 tRNA(Lys) [cytoplasm] + 0.044232 tRNA(Met) [cytoplasm] + 0.082571 tRNA(Phe) [cytoplasm] + 0.206372 tRNA(Pro) [cytoplasm] + 0.284699 tRNA(Ser) [cytoplasm] + 0.210543 tRNA(Thr) [cytoplasm] + 0.002154 tRNA(Trp) [cytoplasm] + 0.041282 tRNA(Tyr) [cytoplasm]

57. Biomass synthesis full physiological (including storage carbohydrates and lipids)
   0.035251 ergosterol [cytoplasm] + 0.172773 Val-tRNA(Val) [cytoplasm] + 0.943397 (1-3)-beta-D-glucan [cytoplasm] + 0.235849 mannan [cytoplasm] + 23.09 ATP [cytoplasm] + 0.059363 UMP [cytoplasm] + 3.5e-05 phosphatidyl-L-serine [endosomal membrane] + 0.000234 triglyceride [lipid particle] + 7.5e-05 1-phosphatidyl-1D-myo-inositol [endosomal membrane] + 0.000237 phosphatidylethanolamine [lipid particle] + 0.000346 phosphatidylcholine [lipid particle] + 5.8e-05 phosphatidate [lipid particle] + 0.567939 Ala-tRNA(Ala) [cytoplasm] + 0.00686 trehalose [cytoplasm] + 0.125563 Arg-tRNA(Arg) [cytoplasm] + 0.186498 Asn-tRNA(Asn) [cytoplasm] + 23.09 H2O [cytoplasm] + 0.186531 Asp-tRNA(Asp) [cytoplasm] + 0.003029 zymosterol [cytoplasm] + 0.868358 chitin [cytoplasm] + 0.003632 Cys-tRNA(Cys) [cytoplasm] + 0.010436 dCMP [cytoplasm] + 0.009226 dGMP [cytoplasm] + 0.010353 dTMP [cytoplasm] + 0.243866 Gln-tRNA(Gln) [cytoplasm] + 0.243904 Glu-tRNA(Glu) [cytoplasm] + 0.509943 Gly-tRNA(Gly) [cytoplasm] + 0.053881 His-tRNA(His) [cytoplasm] + 0.090566 Ile-tRNA(Ile) [cytoplasm] + 0.19455 Leu-tRNA(Leu) [cytoplasm] + 0.275005 Lys-tRNA(Lys) [cytoplasm] + 0.044232 Met-tRNA(Met) [cytoplasm] + 0.082571 Phe-tRNA(Phe) [cytoplasm] + 0.055401 AMP [cytoplasm] + 0.01007 dAMP [cytoplasm] + 0.206372 Pro-tRNA(Pro) [cytoplasm] + 0.050871 GMP [cytoplasm] + 0.284699 Ser-tRNA(Ser) [cytoplasm] + 0.05721 CMP [cytoplasm] + 0.02 sulphate [cytoplasm] + 0.210543 Thr-tRNA(Thr) [cytoplasm] + 0.002154 Trp-tRNA(Trp) [cytoplasm] + 0.041282 Tyr-tRNA(Tyr) [cytoplasm] => 0.172773 tRNA(Val) [cytoplasm] + 23.09 H+_p+1 [cytoplasm] + 23.09 ADP [cytoplasm] + 0.567939 tRNA(Ala) [cytoplasm] + 0.125563 tRNA(Arg) [cytoplasm] + 0.186498 tRNA(Asn) [cytoplasm] + 0.186531 tRNA(Asp) [cytoplasm] + 23.09 phosphate [cytoplasm] + 0.003632 tRNA(Cys) [cytoplasm] + 0.243866 tRNA(Gln) [cytoplasm] + 0.243904 tRNA(Glu) [cytoplasm] + 0.509943 tRNA(Gly) [cytoplasm] + 0.053881 tRNA(His) [cytoplasm] + 0.090566 tRNA(Ile) [cytoplasm] + 0.19455 tRNA(Leu) [cytoplasm] + 0.275005 tRNA(Lys) [cytoplasm] + 0.044232 tRNA(Met) [cytoplasm] + 0.082571 tRNA(Phe) [cytoplasm] + 0.206372 tRNA(Pro) [cytoplasm] + 0.284699 tRNA(Ser) [cytoplasm] + 0.210543 tRNA(Thr) [cytoplasm] + 0.002154 tRNA(Trp) [cytoplasm] + 0.041282 tRNA(Tyr) [cytoplasm]

58. insosine kinase, EC 2.7.1.73
   ATP + inosine => IMP + ADP  (cytoplasm)

59. nucleoside-triphosphatase (dGTP), EC 3.6.1.-, 3.6.1.15
   H2O + dGTP => phosphate + dGDP  (cytoplasm)

60. nucleoside-diphosphatase (dGDP), EC 3.6.1.55, 3.6.1.6, 3.1.3.5
   H2O + dGDP => phosphate + dGMP  (cytoplasm)

61. panthetheine-phosphate adenylyltransferase, EC 2.7.7.3
   ATP + pantetheine 4'-phosphate => 2 H+_p+1 + diphosphate + 3'-dephospho-CoA  (mitochondria)

62. 5-formethyltetrahydrofolate cyclo-ligase, EC 6.3.3.2
   ATP + 5-formyltetrahydrofolic acid + H+_p+1 => phosphate + ADP + 5,10-methenyl-THF  (mitochondria)

63. L-1-pyrroline-3-hydroxy-5-carboxylate spontaneous conversion to L-4-hydroxyglutamate semialdehyde
   H2O + H+_p+1 + 1-pyrroline-3-hydroxy-5-carboxylic acid => L-4-hydroxyglutamic semialdehyde  (mitochondria)

64. pyridoxal kinase, EC 2.7.1.35
   ATP + pyridoxal => ADP + pyridoxal 5'-phosphate  (cytoplasm)
   Genes: COBRAProtein874 [YALI1A08512g]

65. pyrimidine-nucleoside phosphorylase (uracil), EC 2.4.2.2, 2.4.2.3, 2.4.2.4
   phosphate + uridine <=> uracil + alpha-D-ribose 1-phosphate  (cytoplasm)

66. thiamine-phosphate kinase, EC 2.7.4.16
   ATP + TMP => ADP + TDP  (cytoplasm) Closed in the default model.

67. thymidine kinase (ATP:thymidine), EC 2.7.1.145, 2.7.1.21, 2.7.1.76
   ATP + thymidine => ADP + dTMP  (cytoplasm)

68. sedoheptulose bisphosphatase
   sedoheptulose 1,7-bisphosphate + H2O => phosphate + sedoheptulose 7-phosphate  (cytoplasm)
   Genes: YALI1_D11686g [YALI1D11686g]

69. cis-aconitate(3-) to isocitrate, EC 4.2.1.3, 4.2.1.-
   H2O + cis-aconitate <=> isocitrate  (cytoplasm)
   Genes: YALI1_D11984g [YALI1D11984g]

70. succinyl-CoA:acetate CoA transferase, EC 3.1.2.1
   succinyl-CoA + acetate <=> acetyl-CoA + succinate  (mitochondria)
   Genes: COBRAProtein87 [YALI1E36437g]

71. uridine hydrolase, EC 3.2.2.3, 3.2.2.8
   H2O + uridine => uracil + D-ribose  (cytoplasm)
   Genes: YALI1_F05220g [YALI1F05220g]

72. DAG kinase
   CTP + diglyceride => H+_p+1 + phosphatidate + CDP  (endosomal membrane)
   Genes: YALI1_F25444g [YALI1F25444g] Closed in the default model.

73. lysoPA phosphatase, cytoplasm
   H2O + 1-acyl-sn-glycerol 3-phosphate => phosphate + 1-monoglyceride  (cytoplasm)
   Genes: YALI1_F34187g [YALI1F34187g]

74. lysoPA phosphatase, vacuolar membrane
   H2O + 1-acyl-sn-glycerol 3-phosphate => phosphate + 1-monoglyceride  (vacuolar membrane)
   Genes: YALI1_B19107g [YALI1B19107g]

75. lysoPA phosphatase, Golgi membrane
   H2O + 1-acyl-sn-glycerol 3-phosphate => phosphate + 1-monoglyceride  (Golgi membrane)
   Genes: YALI1_B19107g [YALI1B19107g]

76. PC phospholipase A2, lipid particle, EC 3.1.1.-
   H2O + phosphatidylcholine => H+_p+1 + fatty acid + 1-acylglycerophosphocholine  (lipid particle)
   Genes: YALI1_F13550g [YALI1F13550g]

77. PA kinase, vacuolar membrane
   ATP + phosphatidate <=> ADP + 1,2-diacylglycerol 3-diphosphate  (vacuolar membrane)

78. 1-acyl-sn-gylcerol-3-phosphate acyltransferase, EC 2.3.1.51
   acyl-CoA + 1-acyl-sn-glycerol 3-phosphate => CoA + phosphatidate  (endosomal membrane)
   Genes: YALI1_E22736g [YALI1E22736g] or YALI1_F25951g [YALI1F25951g] Closed in the default model.

79. 1-acyl-sn-gylcerol-3-phosphate acyltransferase, EC 2.3.1.51, 3.1.1.-
   acyl-CoA + 1-acyl-sn-glycerol 3-phosphate => CoA + phosphatidate  (lipid particle)
   Genes: YALI1_E22736g [YALI1E22736g] or YALI1_F13550g [YALI1F13550g] or YALI1_D21511g [YALI1D21511g] Closed in the default model.

80. fatty-acid--CoA ligase (octadecadienoate), ER membrane
   CoA + ATP + linoleate => diphosphate + AMP + linoleoyl-CoA  (endosomal membrane)
   Genes: YALI1_D22124g [YALI1D22124g]

81. fatty-acid--CoA ligase (octadecadienoate), lipid particle
   CoA + ATP + linoleate => diphosphate + AMP + linoleoyl-CoA  (lipid particle)
   Genes: YALI1_D22124g [YALI1D22124g]

82. fatty-acid--CoA ligase (octadecadienoate), peroxisome
   CoA + ATP + linoleate => AMP + diphosphate + linoleoyl-CoA  (peroxisome)
   Genes: YALI1_E19172g [YALI1E19172g]

83. glycerol transport, mm - cy
   glycerol [mitochondrial membrane] <=> glycerol [cytoplasm]

84. L-asparaginase, EC 3.5.1.1, 3.5.1.38, 3.5.5.4
   H2O + L-asparagine <=> ammonium + L-aspartate  (cytoplasm)

85. 2-Deoxy-D-Ribose transport
   2-deoxy-D-ribose [cytoplasm] <=> 2-Deoxy-D-Ribose [extracellular]
   Genes: YALI1_D23885g [YALI1D23885g]

86. Nucleoside-triphosphatase (ATP), EC 7.1.2.2
   ATP + H2O => ADP + phosphate  (cytoplasm)
   Genes: COBRAProtein663 [YALI1A09766g] or COBRAProtein94 [YALI1E41893g]

87. Oxaloacetate decarboxylase, EC 1.1.1.38
   oxaloacetate => CO2 + pyruvate  (mitochondria)
   Genes: COBRAProtein484 [YALI1E22303g]

88. Sphinganine phosphate lyase, EC 4.1.2.27
   sphinganine 1-phosphate [endoplasmic reticulum] <=> O-phosphoethanolamine [cytoplasm] + hexadecanal [cytoplasm]
   Genes: COBRAProtein583 [YALI1E33285g]

89. Glucose-6-phosphate phosphatase, edoplasmic reticular, EC 3.1.3.2
   D-glucose [cytoplasm] + phosphate [endoplasmic reticulum] <=> D-glucose 6-phosphate [cytoplasm] + H2O [endoplasmic reticulum]
   Genes: COBRAProtein94 [YALI1E41893g]

90. Nucleoside-triphosphatase (UTP), EC 3.1.3.2
   UTP + H2O => UDP + phosphate  (cytoplasm)
   Genes: COBRAProtein94 [YALI1E41893g]

91. Phosphogluconate phosphatase, EC 3.1.3.2
   D-gluconate [cytoplasm] + phosphate [cytoplasm] <=> 6-phospho-D-gluconate [cytoplasm] + H2O [peroxisome]
   Genes: COBRAProtein94 [YALI1E41893g]

92. Nucleoside diphosphatase  ADP, EC 3.1.3.2
   ADP + H2O => AMP + phosphate  (cytoplasm)
   Genes: COBRAProtein94 [YALI1E41893g]

93. PGAM1 PhosHydro, EC 3.1.3.2
   phosphoenolpyruvate + H2O => pyruvate + phosphate  (cytoplasm)
   Genes: COBRAProtein94 [YALI1E41893g]

94. Nucleoside-triphosphatase (GTP), EC 3.1.3.2
   GTP + H2O => GDP + phosphate  (cytoplasm)
   Genes: COBRAProtein94 [YALI1E41893g]

95. Biomass incorporation of L-valine_C5H11NO2 through charged tRNA
   Val-tRNA(Val) => Protein-incorporated L-valine_C5H11NO2 requirement (experimental B split) + tRNA(Val)  (cytoplasm)

96. Biomass incorporation of L-alanine_C3H7NO2 through charged tRNA
   Ala-tRNA(Ala) => Protein-incorporated L-alanine_C3H7NO2 requirement (experimental B split) + tRNA(Ala)  (cytoplasm)

97. Biomass incorporation of L-arginine_C6H14N4O2 through charged tRNA
   Arg-tRNA(Arg) => Protein-incorporated L-arginine_C6H14N4O2 requirement (experimental B split) + tRNA(Arg)  (cytoplasm)

98. Biomass incorporation of L-asparagine_C4H8N2O3 through charged tRNA
   Asn-tRNA(Asn) => Protein-incorporated L-asparagine_C4H8N2O3 requirement (experimental B split) + tRNA(Asn)  (cytoplasm)

99. Biomass incorporation of L-aspartate_C4H7NO4 through charged tRNA
   Asp-tRNA(Asp) => Protein-incorporated L-aspartate_C4H7NO4 requirement (experimental B split) + tRNA(Asp)  (cytoplasm)

100. Biomass incorporation of L-cysteine_C3H7NO2S through charged tRNA
   Cys-tRNA(Cys) => Protein-incorporated L-cysteine_C3H7NO2S requirement (experimental B split) + tRNA(Cys)  (cytoplasm)

101. Biomass incorporation of L-glutamine_C5H10N2O3 through charged tRNA
   Gln-tRNA(Gln) => Protein-incorporated L-glutamine_C5H10N2O3 requirement (experimental B split) + tRNA(Gln)  (cytoplasm)

102. Biomass incorporation of L-glutamate_C5H9NO4 through charged tRNA
   Glu-tRNA(Glu) => Protein-incorporated L-glutamate_C5H9NO4 requirement (experimental B split) + tRNA(Glu)  (cytoplasm)

103. Biomass incorporation of L-glycine_C2H5NO2 through charged tRNA
   Gly-tRNA(Gly) => Protein-incorporated L-glycine_C2H5NO2 requirement (experimental B split) + tRNA(Gly)  (cytoplasm)

104. Biomass incorporation of L-histidine_C6H9N3O2 through charged tRNA
   His-tRNA(His) => Protein-incorporated L-histidine_C6H9N3O2 requirement (experimental B split) + tRNA(His)  (cytoplasm)

105. Biomass incorporation of L-isoleucine_C6H13NO2 through charged tRNA
   Ile-tRNA(Ile) => Protein-incorporated L-isoleucine_C6H13NO2 requirement (experimental B split) + tRNA(Ile)  (cytoplasm)

106. Biomass incorporation of L-leucine_C6H13NO2 through charged tRNA
   Leu-tRNA(Leu) => Protein-incorporated L-leucine_C6H13NO2 requirement (experimental B split) + tRNA(Leu)  (cytoplasm)

107. Biomass incorporation of L-lysine_C6H14N2O2 through charged tRNA
   Lys-tRNA(Lys) => Protein-incorporated L-lysine_C6H14N2O2 requirement (experimental B split) + tRNA(Lys)  (cytoplasm)

108. Biomass incorporation of L-methionine_C5H11NO2S through charged tRNA
   Met-tRNA(Met) => Protein-incorporated L-methionine_C5H11NO2S requirement (experimental B split) + tRNA(Met)  (cytoplasm)

109. Biomass incorporation of L-phenylalanine_C9H11NO2 through charged tRNA
   Phe-tRNA(Phe) => Protein-incorporated L-phenylalanine_C9H11NO2 requirement (experimental B split) + tRNA(Phe)  (cytoplasm)

110. Biomass incorporation of L-proline_C5H9NO2 through charged tRNA
   Pro-tRNA(Pro) => Protein-incorporated L-proline_C5H9NO2 requirement (experimental B split) + tRNA(Pro)  (cytoplasm)

111. Biomass incorporation of L-serine_C3H7NO3 through charged tRNA
   Ser-tRNA(Ser) => Protein-incorporated L-serine_C3H7NO3 requirement (experimental B split) + tRNA(Ser)  (cytoplasm)

112. Biomass incorporation of L-threonine_C4H9NO3 through charged tRNA
   Thr-tRNA(Thr) => Protein-incorporated L-threonine_C4H9NO3 requirement (experimental B split) + tRNA(Thr)  (cytoplasm)

113. Biomass incorporation of L-tryptophan_C11H12N2O2 through charged tRNA
   Trp-tRNA(Trp) => Protein-incorporated L-tryptophan_C11H12N2O2 requirement (experimental B split) + tRNA(Trp)  (cytoplasm)

114. Biomass incorporation of L-tyrosine_C9H11NO3 through charged tRNA
   Tyr-tRNA(Tyr) => Protein-incorporated L-tyrosine_C9H11NO3 requirement (experimental B split) + tRNA(Tyr)  (cytoplasm)

115. ceramide pool from ceramide-1-(C24)_ [C_er] (pseudo-reaction)
   ceramide-1-(C24) => sphingolipid ceramide pool (pseudo-metabolite)  (endoplasmic reticulum)

116. ceramide pool from ceramide-2-(C24)_ [C_er] (pseudo-reaction)
   ceramide-2-(C24) => sphingolipid ceramide pool (pseudo-metabolite)  (endoplasmic reticulum)

117. ceramide pool from ceramide-2'-(C24)_ [C_er] (pseudo-reaction)
   ceramide-2'-(C24) => sphingolipid ceramide pool (pseudo-metabolite)  (endoplasmic reticulum)

118. ceramide pool from ceramide-1-(C26)_ [C_er] (pseudo-reaction)
   ceramide-1-(C26) => sphingolipid ceramide pool (pseudo-metabolite)  (endoplasmic reticulum)

119. ceramide pool from ceramide-2-(C26)_ [C_er] (pseudo-reaction)
   ceramide-2-(C26) => sphingolipid ceramide pool (pseudo-metabolite)  (endoplasmic reticulum)

120. ceramide pool from ceramide-2'-(C26)_ [C_er] (pseudo-reaction)
   ceramide-2'-(C26) => sphingolipid ceramide pool (pseudo-metabolite)  (endoplasmic reticulum)

121. ceramide pool from ceramide-3-(C24)_ [C_er] (pseudo-reaction)
   ceramide-3-(C24) => sphingolipid ceramide pool (pseudo-metabolite)  (endoplasmic reticulum)

122. ceramide pool from ceramide-3-(C26)_ [C_er] (pseudo-reaction)
   ceramide-3-(C26) => sphingolipid ceramide pool (pseudo-metabolite)  (endoplasmic reticulum)

123. ceramide pool from ceramide-4-(C24)_ [C_er] (pseudo-reaction)
   ceramide-4-(C24) => sphingolipid ceramide pool (pseudo-metabolite)  (endoplasmic reticulum)

124. ceramide pool from ceramide-4-(C26)_ [C_er] (pseudo-reaction)
   ceramide-4-(C26) => sphingolipid ceramide pool (pseudo-metabolite)  (endoplasmic reticulum)

125. 5'-nucleotidase (dUMP), EC 3.1.3.-, 3.1.3.2, 3.1.3.31, 3.1.3.5, 3.1.3.89
   H2O + dUMP => phosphate + 2'-deoxyuridine  (cytoplasm)

126. deoxyuridine kinase (ATP:deoxyuridine), EC 2.7.1.145, 2.7.1.21
   ATP + 2'-deoxyuridine => ADP + dUMP  (cytoplasm)

127. DGPP phosphatase
   H2O + 1,2-diacylglycerol 3-diphosphate => H+_p+1 + phosphate + phosphatidate  (Golgi membrane)
   Genes: YALI1_B19107g [YALI1B19107g]

128. PA kinase, Golgi membrane
   ATP + phosphatidate <=> ADP + 1,2-diacylglycerol 3-diphosphate  (Golgi membrane)

129. lysoPE acyltransferase, lipid particle, EC 3.1.1.-
   acyl-CoA + 1-acylglycerophosphoethanolamine => CoA + phosphatidylethanolamine  (lipid particle)
   Genes: COBRAProtein924 [YALI1D20257g]

130. PE phospholipase A2, lipid particle, EC 3.1.1.-
   H2O + phosphatidylethanolamine => H+_p+1 + fatty acid + 1-acylglycerophosphoethanolamine  (lipid particle)
   Genes: YALI1_F13550g [YALI1F13550g]

Genes: YALI1_F11635g, YALI1_A21156g, COBRAProtein538, YALI1_A20611g, YALI1_C25093g, YALI1_B30275g, COBRAProtein601, YALI1_F15961g, YALI1_D04261g, YALI1_F39330g, YALI1_B05072g, YALI1_E17258g, YALI1_C09285g, YALI1_A12688g, COBRAProtein92, YALI1_E38701g, COBRAProtein94, YALI1_F30289g, YALI1_F33143g, COBRAProtein653, YALI1_F12969g, YALI1_F24171g, YALI1_D33465g, COBRAProtein679, COBRAProtein874, COBRAProtein875, COBRAProtein119, YALI1_A16292g, YALI1_D33961g, COBRAProtein122, COBRAProtein123, YALI1_D11686g, YALI1_D11984g, COBRAProtein87, YALI1_F05220g, YALI1_F25444g, YALI1_B19107g, YALI1_F34187g, COBRAProtein924, YALI1_F13550g, YALI1_E22736g, YALI1_F25951g, YALI1_D21511g, YALI1_D22124g, YALI1_E19172g, YALI1_D23885g, COBRAProtein663, COBRAProtein257, COBRAProtein253, COBRAProtein481, COBRAProtein484, COBRAProtein583, COBRAProtein227, YALI1F34729g, YALI1E13472g, YALI1C04991g, COBRAProtein387